Betaine metabolism, animals, betaine => glycine in an organism or community that the file does not name
Subsystem of kegg_model (ArnaudBelcour/kegg2bipartitegraph), a genome-scale metabolic model of an organism or community that the file does not name. It holds 4 reactions and 9 genes.

1. trimethylaminoacetate:L-homosysteine S-methyltransferase
   Betaine + L-Homocysteine => N,N-Dimethylglycine + L-Methionine  (cytosol)
   Genes: K00544

2. N,N-dimethylglycine,5,6,7,8-tetrahydrofolate:electron-transferflavoprotein oxidoreductase (demethylating,5,10-methylenetetrahydrofolate-forming)
   N,N-Dimethylglycine + Tetrahydrofolate + Electron-transferring flavoprotein => Sarcosine + 5,10-Methylenetetrahydrofolate + Reduced electron-transferring flavoprotein  (cytosol)
   Genes: K00315

3. sarcosine:oxygen oxidoreductase (demethylating)
   Sarcosine + H2O + Oxygen => Glycine + Formaldehyde + Hydrogen peroxide  (cytosol)
   Genes: K00301 or K00302 or K00303 or K00304 or K00305 or K00306

4. sarcosine:electron-transfer flavoprotein oxidoreductase (demethylating)
   Sarcosine + Tetrahydrofolate + Electron-transferring flavoprotein => Glycine + 5,10-Methylenetetrahydrofolate + Reduced electron-transferring flavoprotein  (cytosol)
   Genes: K00314

Genes: K00301, K00302, K00303, K00304, K00305, K00306, K00315, K00544, K00314